AGORA2 Cutibacterium acnes HL053PA1: Cholesterol metabolism
Organism: Cutibacterium acnes HL053PA1
4 reactions and 3 genes.

1. Dimethylallyltranstransferase, EC 2.5.1.1
   Dimethylallyl diphosphate + Isopentenyl diphosphate -> Geranyl diphosphate + Diphosphate  (cytosol)
   Genes: unknown genes and HMPREF9564_RS03845

2. Geranyltranstransferase, EC 2.5.1.10
   Geranyl diphosphate + Isopentenyl diphosphate -> Farnesyl diphosphate + Diphosphate  (cytosol)
   Genes: HMPREF9564_RS04840 or (HMPREF9564_RS03845 and unknown genes

3. Farnesyltranstransferase, EC 2.5.1.29
   Farnesyl diphosphate + Isopentenyl diphosphate -> 2-trans,6-trans,10-trans-geranylgeranyl diphosphate(3-) + Diphosphate  (cytosol)
   Genes: HMPREF9564_RS04840 or HMPREF9564_RS03845

4. Squalene epoxidase (nad[c])
   proton + Nicotinamide adenine dinucleotide - reduced + O2 + squalene -> (S)-2,3-epoxysqualene + Water + Nicotinamide adenine dinucleotide  (cytosol)
   Genes: WP_002516078.1